AGORA2 Escherichia coli MP021017 12: Fatty acid synthesis
Organism: Escherichia coli MP021017 12
133 reactions and 15 genes.

1. 10-methyl-trans-undec-2-enoyl-ACPNAD+ oxidoreductase (A-specific) (EAR10M11x), EC 1.3.1.9
   10-methyl-trans-undec-2-enoyl-ACP + proton + Nicotinamide adenine dinucleotide - reduced -> 10-methyl-undecanoyl-ACP + Nicotinamide adenine dinucleotide  (cytosol)
   Genes: ECMP02101712_RS16810

2. 10-methyl-undecanoyl-ACPmalonyl-[acyl-carrier-protein] C-acyltransferase (decarboxylating) (3OAS10M11), EC 2.3.1.41
   10-methyl-undecanoyl-ACP + proton + Malonyl-[acyl-carrier protein] -> 12-methyl-3-oxo-tridecanoyl-ACP + acyl carrier protein + Carbon dioxide  (cytosol)
   Genes: ECMP02101712_RS17905 and ECMP02101712_RS17885

3. 12-methyl-3-oxo-tridecanoyl-ACPNADP+ oxidoreductase (3OAR12M13), EC 1.1.1.100
   12-methyl-3-oxo-tridecanoyl-ACP + proton + Nicotinamide adenine dinucleotide phosphate - reduced <-> 12-methyl-3-hydroxy-tridecanoyl-ACP + Nicotinamide adenine dinucleotide phosphate  (cytosol)
   Genes: ECMP02101712_RS17895 or ECMP02101712_RS02470

4. Fatty-acyl-ACP synthase (n-C14:0ACP), reversed (FAS140ACPrev)
   acyl carrier protein + Carbon dioxide + Water + Myristoyl-ACP (n-C14:0ACP) + 2 Nicotinamide adenine dinucleotide phosphate -> Dodecanoyl-ACP (n-C12:0ACP) + 3 proton + Malonyl-[acyl-carrier protein] + 2 Nicotinamide adenine dinucleotide phosphate - reduced  (cytosol)

5. 3-oxoacyl-[acyl-carrier-protein] synthase (n-C14:0) (3OAS140), EC 2.3.1.41
   Dodecanoyl-ACP (n-C12:0ACP) + proton + Malonyl-[acyl-carrier protein] -> 3-Oxotetradecanoyl-[acyl-carrier protein] + acyl carrier protein + Carbon dioxide  (cytosol)
   Genes: (ECMP02101712_RS17905 and ECMP02101712_RS17885) or ECMP02101712_RS11895

6. 3-oxoacyl-[acyl-carrier-protein] reductase (n-C14:0) (3OAR140), EC 1.1.1.100
   3-Oxotetradecanoyl-[acyl-carrier protein] + proton + Nicotinamide adenine dinucleotide phosphate - reduced <-> (R)-3-Hydroxytetradecanoyl-[acyl-carrier protein] + Nicotinamide adenine dinucleotide phosphate  (cytosol)
   Genes: ECMP02101712_RS02470 or ECMP02101712_RS17895

7. 3-hydroxyacyl-[acyl-carrier-protein] dehydratase (n-C14:0) (3HAD140), EC 4.2.1.59
   (R)-3-Hydroxytetradecanoyl-[acyl-carrier protein] -> Water + trans-Tetradec-2-enoyl-[acyl-carrier protein]  (cytosol)

8. enoyl-[acyl-carrier-protein] reductase (NADH) (n-C14:0) (EAR140x), EC 1.3.1.9
   proton + Nicotinamide adenine dinucleotide - reduced + trans-Tetradec-2-enoyl-[acyl-carrier protein] -> Myristoyl-ACP (n-C14:0ACP) + Nicotinamide adenine dinucleotide  (cytosol)
   Genes: ECMP02101712_RS16810

9. 3-oxoacyl-[acyl-carrier-protein] synthase (n-C16:0) (3OAS160), EC 2.3.1.41
   proton + Malonyl-[acyl-carrier protein] + Myristoyl-ACP (n-C14:0ACP) -> 3-Oxohexadecanoyl-[acyl-carrier protein] + acyl carrier protein + Carbon dioxide  (cytosol)
   Genes: (ECMP02101712_RS17905 and ECMP02101712_RS17885) or ECMP02101712_RS11895

10. 3-oxoacyl-[acyl-carrier-protein] reductase (n-C16:0) (3OAR160), EC 1.1.1.100
   3-Oxohexadecanoyl-[acyl-carrier protein] + proton + Nicotinamide adenine dinucleotide phosphate - reduced <-> R-3-hydroxypalmitoyl-[acyl-carrier protein] + Nicotinamide adenine dinucleotide phosphate  (cytosol)
   Genes: ECMP02101712_RS17895 or ECMP02101712_RS02470

11. 3-hydroxyacyl-[acyl-carrier-protein] dehydratase (n-C16:0) (3HAD160), EC 4.2.1.59
   R-3-hydroxypalmitoyl-[acyl-carrier protein] -> Water + trans-Hexadec-2-enoyl-[acyl-carrier protein]  (cytosol)

12. enoyl-[acyl-carrier-protein] reductase (NADH) (n-C16:0) (EAR160x), EC 1.3.1.9
   proton + Nicotinamide adenine dinucleotide - reduced + trans-Hexadec-2-enoyl-[acyl-carrier protein] -> Nicotinamide adenine dinucleotide + Palmitoyl-ACP (n-C16:0ACP)  (cytosol)
   Genes: ECMP02101712_RS16810

13. 3-oxoacyl-[acyl-carrier-protein] synthase (n-C18:0) (3OAS180), EC 2.3.1.41
   proton + Malonyl-[acyl-carrier protein] + Palmitoyl-ACP (n-C16:0ACP) -> 3-Oxooctadecanoyl-[acyl-carrier protein] + acyl carrier protein + Carbon dioxide  (cytosol)
   Genes: ECMP02101712_RS17885 and ECMP02101712_RS17905

14. 3-oxoacyl-[acyl-carrier-protein] reductase (n-C18:0) (3OAR180), EC 1.1.1.100
   3-Oxooctadecanoyl-[acyl-carrier protein] + proton + Nicotinamide adenine dinucleotide phosphate - reduced <-> (R)-3-Hydroxyoctadecanoyl-[acyl-carrier protein] + Nicotinamide adenine dinucleotide phosphate  (cytosol)
   Genes: ECMP02101712_RS02470 or ECMP02101712_RS17895

15. 3-hydroxyacyl-[acyl-carrier-protein] dehydratase (n-C18:0) (3HAD180), EC 4.2.1.59
   (R)-3-Hydroxyoctadecanoyl-[acyl-carrier protein] -> Water + trans-octadec-2-enoyl-[acyl-carrier protein]  (cytosol)

16. enoyl-[acyl-carrier-protein] reductase (NADH) (n-C18:0) (EAR180x), EC 1.3.1.9
   proton + Nicotinamide adenine dinucleotide - reduced + trans-octadec-2-enoyl-[acyl-carrier protein] -> Nicotinamide adenine dinucleotide + Octadecanoyl-ACP (n-C18:0ACP)  (cytosol)
   Genes: ECMP02101712_RS16810

17. 3-oxoacyl-[acyl-carrier-protein] synthase (n-C10:0) (3OAS100), EC 2.3.1.41
   proton + Malonyl-[acyl-carrier protein] + Octanoyl-ACP (n-C8:0ACP) -> 3-Oxodecanoyl-[acyl-carrier protein] + acyl carrier protein + Carbon dioxide  (cytosol)
   Genes: (ECMP02101712_RS17885 and ECMP02101712_RS17905) or ECMP02101712_RS11895

18. 3-oxoacyl-[acyl-carrier-protein] reductase (n-C10:0) (3OAR100), EC 1.1.1.100
   3-Oxodecanoyl-[acyl-carrier protein] + proton + Nicotinamide adenine dinucleotide phosphate - reduced <-> (R)-3-Hydroxydecanoyl-[acyl-carrier protein] + Nicotinamide adenine dinucleotide phosphate  (cytosol)
   Genes: ECMP02101712_RS17895 or ECMP02101712_RS02470

19. 3-hydroxyacyl-[acyl-carrier-protein] dehydratase (n-C10:0) (3HAD100), EC 4.2.1.59
   (R)-3-Hydroxydecanoyl-[acyl-carrier protein] -> Water + trans-Dec-2-enoyl-[acyl-carrier protein]  (cytosol)

20. enoyl-[acyl-carrier-protein] reductase (NADH) (n-C10:0) (EAR100x), EC 1.3.1.9
   proton + Nicotinamide adenine dinucleotide - reduced + trans-Dec-2-enoyl-[acyl-carrier protein] -> Decanoyl-ACP (n-C10:0ACP) + Nicotinamide adenine dinucleotide  (cytosol)
   Genes: ECMP02101712_RS16810

21. 3-oxoacyl-[acyl-carrier-protein] synthase (n-C12:0) (3OAS120), EC 2.3.1.41
   Decanoyl-ACP (n-C10:0ACP) + proton + Malonyl-[acyl-carrier protein] -> 3-Oxododecanoyl-[acyl-carrier protein] + acyl carrier protein + Carbon dioxide  (cytosol)
   Genes: (ECMP02101712_RS17905 and ECMP02101712_RS17885) or ECMP02101712_RS11895

22. 3-oxoacyl-[acyl-carrier-protein] reductase (n-C12:0) (3OAR120), EC 1.1.1.100
   3-Oxododecanoyl-[acyl-carrier protein] + proton + Nicotinamide adenine dinucleotide phosphate - reduced <-> (R)-3-Hydroxydodecanoyl-[acyl-carrier protein] + Nicotinamide adenine dinucleotide phosphate  (cytosol)
   Genes: ECMP02101712_RS02470 or ECMP02101712_RS17895

23. 3-hydroxyacyl-[acyl-carrier-protein] dehydratase (n-C12:0) (3HAD120), EC 4.2.1.59
   (R)-3-Hydroxydodecanoyl-[acyl-carrier protein] -> Water + trans-Dodec-2-enoyl-[acyl-carrier protein]  (cytosol)

24. enoyl-[acyl-carrier-protein] reductase (NADH) (n-C12:0) (EAR120x), EC 1.3.1.9
   proton + Nicotinamide adenine dinucleotide - reduced + trans-Dodec-2-enoyl-[acyl-carrier protein] -> Dodecanoyl-ACP (n-C12:0ACP) + Nicotinamide adenine dinucleotide  (cytosol)
   Genes: ECMP02101712_RS16810

25. 10-methyl-dodecanoyl-ACPmalonyl-[acyl-carrier-protein] C-acyltransferase (decarboxylating) (3OAS10M12), EC 2.3.1.41
   10-methyl-dodecanoyl-ACP + proton + Malonyl-[acyl-carrier protein] -> 12-methyl-3-oxo-tetra-decanoyl-ACP + acyl carrier protein + Carbon dioxide  (cytosol)
   Genes: ECMP02101712_RS17905 and ECMP02101712_RS17885

26. 12-methyl-3-oxo-tetra-decanoyl-ACPNADP+ oxidoreductase (3OAR12M14), EC 1.1.1.100
   12-methyl-3-oxo-tetra-decanoyl-ACP + proton + Nicotinamide adenine dinucleotide phosphate - reduced <-> 12-methyl-3-hydroxy-tetra-decanoyl-ACP + Nicotinamide adenine dinucleotide phosphate  (cytosol)
   Genes: ECMP02101712_RS02470 or ECMP02101712_RS17895

27. 12-methyl-3-hydroxy-tetra-decanoyl-ACP hydro-lyase (3HAD12M14), EC 4.2.1.59
   12-methyl-3-hydroxy-tetra-decanoyl-ACP -> 12-methyl-trans-tetra-dec-2-enoyl-ACP + Water  (cytosol)

28. 12-methyl-trans-tetra-dec-2-enoyl-ACPNAD+ oxidoreductase (A-specific) (EAR12M14x), EC 1.3.1.9
   12-methyl-trans-tetra-dec-2-enoyl-ACP + proton + Nicotinamide adenine dinucleotide - reduced -> 12-methyl-tetra-decanoyl-ACP + Nicotinamide adenine dinucleotide  (cytosol)
   Genes: ECMP02101712_RS16810

29. 12-methyl-tetra-decanoyl-ACPmalonyl-[acyl-carrier-protein] C-acyltransferase (decarboxylating) (3OAS12M14), EC 2.3.1.41
   12-methyl-tetra-decanoyl-ACP + proton + Malonyl-[acyl-carrier protein] -> 14-methyl-3-oxo-hexa-decanoyl-ACP + acyl carrier protein + Carbon dioxide  (cytosol)
   Genes: ECMP02101712_RS17885 and ECMP02101712_RS17905

30. 14-methyl-3-oxo-hexa-decanoyl-ACPNADP+ oxidoreductase (3OAR14M16), EC 1.1.1.100
   14-methyl-3-oxo-hexa-decanoyl-ACP + proton + Nicotinamide adenine dinucleotide phosphate - reduced <-> 14-methyl-3-hydroxy-hexa-decanoyl-ACP + Nicotinamide adenine dinucleotide phosphate  (cytosol)
   Genes: ECMP02101712_RS02470 or ECMP02101712_RS17895

31. 14-methyl-3-hydroxy-hexa-decanoyl-ACP hydro-lyase (3HAD14M16), EC 4.2.1.59
   14-methyl-3-hydroxy-hexa-decanoyl-ACP -> 14-methyl-trans-hexa-dec-2-enoyl-ACP + Water  (cytosol)

32. 14-methyl-trans-hexa-dec-2-enoyl-ACPNAD+ oxidoreductase (A-specific) (EAR14M16x), EC 1.3.1.9
   14-methyl-trans-hexa-dec-2-enoyl-ACP + proton + Nicotinamide adenine dinucleotide - reduced -> 14-methyl-hexa-decanoyl-ACP + Nicotinamide adenine dinucleotide  (cytosol)
   Genes: ECMP02101712_RS16810

33. 11-methyl-dodecanoyl-ACPmalonyl-[acyl-carrier-protein] C-acyltransferase (decarboxylating) (3OAS11M12), EC 2.3.1.41
   11-methyl-dodecanoyl-ACP + proton + Malonyl-[acyl-carrier protein] -> 13-methyl-3-oxo-tetra-decanoyl-ACP + acyl carrier protein + Carbon dioxide  (cytosol)
   Genes: ECMP02101712_RS17885 and ECMP02101712_RS17905

34. 13-methyl-3-oxo-tetra-decanoyl-ACPNADP+ oxidoreductase (3OAR13M14), EC 1.1.1.100
   13-methyl-3-oxo-tetra-decanoyl-ACP + proton + Nicotinamide adenine dinucleotide phosphate - reduced <-> 13-methyl-3-hydroxy-tetra-decanoyl-ACP + Nicotinamide adenine dinucleotide phosphate  (cytosol)
   Genes: ECMP02101712_RS02470 or ECMP02101712_RS17895

35. 13-methyl-3-hydroxy-tetra-decanoyl-ACP hydro-lyase (3HAD13M14), EC 4.2.1.59
   13-methyl-3-hydroxy-tetra-decanoyl-ACP -> 13-methyl-trans-tetra-dec-2-enoyl-ACP + Water  (cytosol)

36. 13-methyl-trans-tetra-dec-2-enoyl-ACPNAD+ oxidoreductase (A-specific) (EAR13M14x), EC 1.3.1.9
   13-methyl-trans-tetra-dec-2-enoyl-ACP + proton + Nicotinamide adenine dinucleotide - reduced -> 13-methyl-tetra-decanoyl-ACP + Nicotinamide adenine dinucleotide  (cytosol)
   Genes: ECMP02101712_RS16810

37. 13-methyl-tetra-decanoyl-ACPmalonyl-[acyl-carrier-protein] C-acyltransferase (decarboxylating) (3OAS13M14), EC 2.3.1.41
   13-methyl-tetra-decanoyl-ACP + proton + Malonyl-[acyl-carrier protein] -> 15-methyl-3-oxo-hexa-decanoyl-ACP + acyl carrier protein + Carbon dioxide  (cytosol)
   Genes: ECMP02101712_RS17905 and ECMP02101712_RS17885

38. 15-methyl-3-oxo-hexa-decanoyl-ACPNADP+ oxidoreductase (3OAR15M16), EC 1.1.1.100
   15-methyl-3-oxo-hexa-decanoyl-ACP + proton + Nicotinamide adenine dinucleotide phosphate - reduced <-> 15-methyl-3-hydroxy-hexa-decanoyl-ACP + Nicotinamide adenine dinucleotide phosphate  (cytosol)
   Genes: ECMP02101712_RS02470 or ECMP02101712_RS17895

39. 15-methyl-3-hydroxy-hexa-decanoyl-ACP hydro-lyase (3HAD15M16), EC 4.2.1.59
   15-methyl-3-hydroxy-hexa-decanoyl-ACP -> 15-methyl-trans-hexa-dec-2-enoyl-ACP + Water  (cytosol)

40. 15-methyl-trans-hexa-dec-2-enoyl-ACPNAD+ oxidoreductase (A-specific) (EAR15M16x), EC 1.3.1.9
   15-methyl-trans-hexa-dec-2-enoyl-ACP + proton + Nicotinamide adenine dinucleotide - reduced -> 15-methyl-hexa-decanoyl-ACP + Nicotinamide adenine dinucleotide  (cytosol)
   Genes: ECMP02101712_RS16810

41. 12-methyl-tridecanoyl-ACPmalonyl-[acyl-carrier-protein] C-acyltransferase (decarboxylating) (3OAS12M13), EC 2.3.1.41
   12-methyl-tridecanoyl-ACP + proton + Malonyl-[acyl-carrier protein] -> 14-methyl-3-oxo-pentadecanoyl-ACP + acyl carrier protein + Carbon dioxide  (cytosol)
   Genes: ECMP02101712_RS17885 and ECMP02101712_RS17905

42. 14-methyl-3-oxo-pentadecanoyl-ACPNADP+ oxidoreductase (3OAR14M15), EC 1.1.1.100
   14-methyl-3-oxo-pentadecanoyl-ACP + proton + Nicotinamide adenine dinucleotide phosphate - reduced <-> 14-methyl-3-hydroxy-pentadecanoyl-ACP + Nicotinamide adenine dinucleotide phosphate  (cytosol)
   Genes: ECMP02101712_RS17895 or ECMP02101712_RS02470

43. 2-methylpropionyl-ACPmalonyl-[acyl-carrier-protein] C-acyltransferase (decarboxylating) (3OAS2M3), EC 2.3.1.41
   2-methylpropionyl-ACP,isobutyryl-ACP + proton + Malonyl-[acyl-carrier protein] -> 4-methyl-3-oxo-pentanoyl-ACP + acyl carrier protein + Carbon dioxide  (cytosol)
   Genes: ECMP02101712_RS17885 and ECMP02101712_RS17905

44. 4-methyl-3-oxo-pentanoyl-ACPNADP+ oxidoreductase (3OAR4M5), EC 1.1.1.100
   4-methyl-3-oxo-pentanoyl-ACP + proton + Nicotinamide adenine dinucleotide phosphate - reduced <-> 4-methyl-3-hydroxy-pentanoyl-ACP + Nicotinamide adenine dinucleotide phosphate  (cytosol)
   Genes: ECMP02101712_RS02470 or ECMP02101712_RS17895

45. 3-methylbutanoyl-ACPmalonyl-[acyl-carrier-protein] C-acyltransferase (decarboxylating) (3OAS3M4), EC 2.3.1.41
   3-methylbutanoyl-ACP,isovaleryl-ACP + proton + Malonyl-[acyl-carrier protein] -> 5-methyl-3-oxo-hexanoyl-ACP + acyl carrier protein + Carbon dioxide  (cytosol)
   Genes: ECMP02101712_RS17885 and ECMP02101712_RS17905

46. 5-methyl-3-oxo-hexanoyl-ACPNADP+ oxidoreductase (3OAR5M6), EC 1.1.1.100
   5-methyl-3-oxo-hexanoyl-ACP + proton + Nicotinamide adenine dinucleotide phosphate - reduced <-> 5-methyl-3-hydroxy-hexanoyl-ACP + Nicotinamide adenine dinucleotide phosphate  (cytosol)
   Genes: ECMP02101712_RS17895 or ECMP02101712_RS02470

47. 5-methyl-3-hydroxy-hexanoyl-ACP hydro-lyase (3HAD5M6), EC 4.2.1.59
   5-methyl-3-hydroxy-hexanoyl-ACP -> 5-methyl-trans-hex-2-enoyl-ACP + Water  (cytosol)

48. 5-methyl-trans-hex-2-enoyl-ACPNAD+ oxidoreductase (A-specific) (EAR5M6x), EC 1.3.1.9
   5-methyl-trans-hex-2-enoyl-ACP + proton + Nicotinamide adenine dinucleotide - reduced -> 5-methyl-hexanoyl-ACP + Nicotinamide adenine dinucleotide  (cytosol)
   Genes: ECMP02101712_RS16810

49. 5-methyl-hexanoyl-ACPmalonyl-[acyl-carrier-protein] C-acyltransferase (decarboxylating) (3OAS5M6), EC 2.3.1.41
   5-methyl-hexanoyl-ACP + proton + Malonyl-[acyl-carrier protein] -> 7-methyl-3-oxo-octanoyl-ACP + acyl carrier protein + Carbon dioxide  (cytosol)
   Genes: ECMP02101712_RS17905 and ECMP02101712_RS17885

50. 7-methyl-3-oxo-octanoyl-ACPNADP+ oxidoreductase (3OAR7M8), EC 1.1.1.100
   7-methyl-3-oxo-octanoyl-ACP + proton + Nicotinamide adenine dinucleotide phosphate - reduced <-> 7-methyl-3-hydroxy-octanoyl-ACP + Nicotinamide adenine dinucleotide phosphate  (cytosol)
   Genes: ECMP02101712_RS17895 or ECMP02101712_RS02470

51. 7-methyl-3-hydroxy-octanoyl-ACP hydro-lyase (3HAD7M8), EC 4.2.1.59
   7-methyl-3-hydroxy-octanoyl-ACP -> 7-methyl-trans-oct-2-enoyl-ACP + Water  (cytosol)

52. 7-methyl-trans-oct-2-enoyl-ACPNAD+ oxidoreductase (A-specific) (EAR7M8x), EC 1.3.1.9
   7-methyl-trans-oct-2-enoyl-ACP + proton + Nicotinamide adenine dinucleotide - reduced -> 7-methyl-octanoyl-ACP + Nicotinamide adenine dinucleotide  (cytosol)
   Genes: ECMP02101712_RS16810

53. 7-methyl-octanoyl-ACPmalonyl-[acyl-carrier-protein] C-acyltransferase (decarboxylating) (3OAS7M8), EC 2.3.1.41
   7-methyl-octanoyl-ACP + proton + Malonyl-[acyl-carrier protein] -> 9-methyl-3-oxo-decanoyl-ACP + acyl carrier protein + Carbon dioxide  (cytosol)
   Genes: ECMP02101712_RS17905 and ECMP02101712_RS17885

54. 9-methyl-3-oxo-decanoyl-ACPNADP+ oxidoreductase (3OAR9M10), EC 1.1.1.100
   9-methyl-3-oxo-decanoyl-ACP + proton + Nicotinamide adenine dinucleotide phosphate - reduced <-> 9-methyl-3-hydroxy-decanoyl-ACP + Nicotinamide adenine dinucleotide phosphate  (cytosol)
   Genes: ECMP02101712_RS02470 or ECMP02101712_RS17895

55. 9-methyl-3-hydroxy-decanoyl-ACP hydro-lyase (3HAD9M10), EC 4.2.1.59
   9-methyl-3-hydroxy-decanoyl-ACP -> 9-methyl-trans-dec-2-enoyl-ACP + Water  (cytosol)

56. 9-methyl-trans-dec-2-enoyl-ACPNAD+ oxidoreductase (A-specific) (EAR9M10x), EC 1.3.1.9
   9-methyl-trans-dec-2-enoyl-ACP + proton + Nicotinamide adenine dinucleotide - reduced -> 9-methyl-decanoyl-ACP + Nicotinamide adenine dinucleotide  (cytosol)
   Genes: ECMP02101712_RS16810

57. 9-methyl-decanoyl-ACPmalonyl-[acyl-carrier-protein] C-acyltransferase (decarboxylating) (3OAS9M10), EC 2.3.1.41
   9-methyl-decanoyl-ACP + proton + Malonyl-[acyl-carrier protein] -> 11-methyl-3-oxo-dodecanoyl-ACP + acyl carrier protein + Carbon dioxide  (cytosol)
   Genes: ECMP02101712_RS17885 and ECMP02101712_RS17905

58. 11-methyl-3-oxo-dodecanoyl-ACPNADP+ oxidoreductase (3OAR11M12), EC 1.1.1.100
   11-methyl-3-oxo-dodecanoyl-ACP + proton + Nicotinamide adenine dinucleotide phosphate - reduced <-> 11-methyl-3-hydroxy-dodecanoyl-ACP + Nicotinamide adenine dinucleotide phosphate  (cytosol)
   Genes: ECMP02101712_RS02470 or ECMP02101712_RS17895

59. 11-methyl-3-hydroxy-dodecanoyl-ACP hydro-lyase (3HAD11M12), EC 4.2.1.59
   11-methyl-3-hydroxy-dodecanoyl-ACP -> 11-methyl-trans-dodec-2-enoyl-ACP + Water  (cytosol)

60. 11-methyl-trans-dodec-2-enoyl-ACPNAD+ oxidoreductase (A-specific) (EAR11M12x), EC 1.3.1.9
   11-methyl-trans-dodec-2-enoyl-ACP + proton + Nicotinamide adenine dinucleotide - reduced -> 11-methyl-dodecanoyl-ACP + Nicotinamide adenine dinucleotide  (cytosol)
   Genes: ECMP02101712_RS16810

61. 4-methyl-3-oxo-hexanoyl-ACPmalonyl-[acyl-carrier-protein] C-acyltransferase (decarboxylating) (3OAS4M3O6), EC 2.3.1.41
   2-methylbutanoyl-ACP,2-methylbutyryl-ACP + proton + Malonyl-[acyl-carrier protein] -> 4-methyl-3-oxo-hexanoyl-ACP + acyl carrier protein + Carbon dioxide  (cytosol)
   Genes: ECMP02101712_RS17905 and ECMP02101712_RS17885

62. 4-methyl-3-oxo-hexanoyl-ACPNADP+ oxidoreductase (3OAR4M6), EC 1.1.1.100
   4-methyl-3-oxo-hexanoyl-ACP + proton + Nicotinamide adenine dinucleotide phosphate - reduced <-> 4-methyl-3-hydroxy-hexanoyl-ACP + Nicotinamide adenine dinucleotide phosphate  (cytosol)
   Genes: ECMP02101712_RS17895 or ECMP02101712_RS02470

63. 4-methyl-3-hydroxy-hexanoyl-ACP hydro-lyase (3HAD4M6), EC 4.2.1.59
   4-methyl-3-hydroxy-hexanoyl-ACP -> 4-methyl-trans-hex-2-enoyl-ACP + Water  (cytosol)

64. 4-methyl-trans-hex-2-enoyl-ACPNAD+ oxidoreductase (A-specific) (EAR4M6x), EC 1.3.1.9
   4-methyl-trans-hex-2-enoyl-ACP + proton + Nicotinamide adenine dinucleotide - reduced -> 4-methyl-hexanoyl-ACP + Nicotinamide adenine dinucleotide  (cytosol)
   Genes: ECMP02101712_RS16810

65. 4-methyl-hexanoyl-ACPmalonyl-[acyl-carrier-protein] C-acyltransferase (decarboxylating) (3OAS4M6), EC 2.3.1.41
   4-methyl-hexanoyl-ACP + proton + Malonyl-[acyl-carrier protein] -> 6-methyl-3-oxo-octanoyl-ACP + acyl carrier protein + Carbon dioxide  (cytosol)
   Genes: ECMP02101712_RS17885 and ECMP02101712_RS17905

66. 6-methyl-3-oxo-octanoyl-ACPNADP+ oxidoreductase (3OAR6M8), EC 1.1.1.100
   6-methyl-3-oxo-octanoyl-ACP + proton + Nicotinamide adenine dinucleotide phosphate - reduced <-> 6-methyl-3-hydroxy-octanoyl-ACP + Nicotinamide adenine dinucleotide phosphate  (cytosol)
   Genes: ECMP02101712_RS02470 or ECMP02101712_RS17895

67. 6-methyl-3-hydroxy-octanoyl-ACP hydro-lyase (3HAD6M8), EC 4.2.1.59
   6-methyl-3-hydroxy-octanoyl-ACP -> 6-methyl-trans-oct-2-enoyl-ACP + Water  (cytosol)

68. 6-methyl-trans-oct-2-enoyl-ACPNAD+ oxidoreductase (A-specific) (EAR6M8x), EC 1.3.1.9
   6-methyl-trans-oct-2-enoyl-ACP + proton + Nicotinamide adenine dinucleotide - reduced -> 6-methyl-octanoyl-ACP + Nicotinamide adenine dinucleotide  (cytosol)
   Genes: ECMP02101712_RS16810

69. 6-methyl-octanoyl-ACPmalonyl-[acyl-carrier-protein] C-acyltransferase (decarboxylating) (3OAS6M8), EC 2.3.1.41
   6-methyl-octanoyl-ACP + proton + Malonyl-[acyl-carrier protein] -> 8-methyl-3-oxo-decanoyl-ACP + acyl carrier protein + Carbon dioxide  (cytosol)
   Genes: ECMP02101712_RS17905 and ECMP02101712_RS17885

70. 8-methyl-3-oxo-decanoyl-ACPNADP+ oxidoreductase (3OAR8M10), EC 1.1.1.100
   8-methyl-3-oxo-decanoyl-ACP + proton + Nicotinamide adenine dinucleotide phosphate - reduced <-> 8-methyl-3-hydroxy-decanoyl-ACP + Nicotinamide adenine dinucleotide phosphate  (cytosol)
   Genes: ECMP02101712_RS17895 or ECMP02101712_RS02470

71. 8-methyl-3-hydroxy-decanoyl-ACP hydro-lyase (3HAD8M10), EC 4.2.1.59
   8-methyl-3-hydroxy-decanoyl-ACP -> 8-methyl-trans-dec-2-enoyl-ACP + Water  (cytosol)

72. 8-methyl-trans-dec-2-enoyl-ACPNAD+ oxidoreductase (A-specific) (EAR8M10x), EC 1.3.1.9
   8-methyl-trans-dec-2-enoyl-ACP + proton + Nicotinamide adenine dinucleotide - reduced -> 8-methyl-decanoyl-ACP + Nicotinamide adenine dinucleotide  (cytosol)
   Genes: ECMP02101712_RS16810

73. 8-methyl-decanoyl-ACPmalonyl-[acyl-carrier-protein] C-acyltransferase (decarboxylating) (3OAS8M10), EC 2.3.1.41
   8-methyl-decanoyl-ACP + proton + Malonyl-[acyl-carrier protein] -> 10-methyl-3-oxo-dodecanoyl-ACP + acyl carrier protein + Carbon dioxide  (cytosol)
   Genes: ECMP02101712_RS17905 and ECMP02101712_RS17885

74. 10-methyl-3-oxo-dodecanoyl-ACPNADP+ oxidoreductase (3OAR10M12), EC 1.1.1.100
   10-methyl-3-oxo-dodecanoyl-ACP + proton + Nicotinamide adenine dinucleotide phosphate - reduced <-> 10-methyl-3-hydroxy-dodecanoyl-ACP + Nicotinamide adenine dinucleotide phosphate  (cytosol)
   Genes: ECMP02101712_RS17895 or ECMP02101712_RS02470

75. 10-methyl-3-hydroxy-dodecanoyl-ACP hydro-lyase (3HAD10M12), EC 4.2.1.59
   10-methyl-3-hydroxy-dodecanoyl-ACP -> 10-methyl-trans-dodec-2-enoyl-ACP + Water  (cytosol)

76. 10-methyl-trans-dodec-2-enoyl-ACPNAD+ oxidoreductase (A-specific) (EAR10M12x), EC 1.3.1.9
   10-methyl-trans-dodec-2-enoyl-ACP + proton + Nicotinamide adenine dinucleotide - reduced -> 10-methyl-dodecanoyl-ACP + Nicotinamide adenine dinucleotide  (cytosol)
   Genes: ECMP02101712_RS16810

77. 4-methyl-pentanoyl-ACPmalonyl-[acyl-carrier-protein] C-acyltransferase (decarboxylating) (3OAS4M5), EC 2.3.1.41
   4-methyl-pentanoyl-ACP + proton + Malonyl-[acyl-carrier protein] -> 6-methyl-3-oxo-heptanoyl-ACP + acyl carrier protein + Carbon dioxide  (cytosol)
   Genes: ECMP02101712_RS17905 and ECMP02101712_RS17885

78. 6-methyl-3-oxo-heptanoyl-ACPNADP+ oxidoreductase (3OAR6M7), EC 1.1.1.100
   6-methyl-3-oxo-heptanoyl-ACP + proton + Nicotinamide adenine dinucleotide phosphate - reduced <-> 6-methyl-3-hydroxy-heptanoyl-ACP + Nicotinamide adenine dinucleotide phosphate  (cytosol)
   Genes: ECMP02101712_RS02470 or ECMP02101712_RS17895

79. 3-oxoacyl-[acyl-carrier-protein] synthase (n-C6:0) (3OAS60), EC 2.3.1.41
   Butyryl-ACP (n-C4:0ACP) + proton + Malonyl-[acyl-carrier protein] -> 3-Oxohexanoyl-[acyl-carrier protein] + acyl carrier protein + Carbon dioxide  (cytosol)
   Genes: (ECMP02101712_RS17905 and ECMP02101712_RS17885) or ECMP02101712_RS11895

80. 3-oxoacyl-[acyl-carrier-protein] reductase (n-C6:0) (3OAR60), EC 1.1.1.100
   3-Oxohexanoyl-[acyl-carrier protein] + proton + Nicotinamide adenine dinucleotide phosphate - reduced <-> (R)-3-Hydroxyhexanoyl-[acyl-carrier protein] + Nicotinamide adenine dinucleotide phosphate  (cytosol)
   Genes: ECMP02101712_RS17895 or ECMP02101712_RS02470

81. 3-hydroxyacyl-[acyl-carrier-protein] dehydratase (n-C6:0) (3HAD60), EC 4.2.1.59
   (R)-3-Hydroxyhexanoyl-[acyl-carrier protein] -> Water + trans-Hex-2-enoyl-[acyl-carrier protein]  (cytosol)

82. enoyl-[acyl-carrier-protein] reductase (NADH) (n-C6:0) (EAR60x), EC 1.3.1.9
   proton + Nicotinamide adenine dinucleotide - reduced + trans-Hex-2-enoyl-[acyl-carrier protein] -> Hexanoyl-ACP (n-C6:0ACP) + Nicotinamide adenine dinucleotide  (cytosol)
   Genes: ECMP02101712_RS16810

83. 3-oxoacyl-[acyl-carrier-protein] synthase (n-C8:0) (3OAS80), EC 2.3.1.41
   proton + Hexanoyl-ACP (n-C6:0ACP) + Malonyl-[acyl-carrier protein] -> 3-Oxooctanoyl-[acyl-carrier protein] + acyl carrier protein + Carbon dioxide  (cytosol)
   Genes: (ECMP02101712_RS17885 and ECMP02101712_RS17905) or ECMP02101712_RS11895

84. 3-oxoacyl-[acyl-carrier-protein] reductase (n-C8:0) (3OAR80), EC 1.1.1.100
   3-Oxooctanoyl-[acyl-carrier protein] + proton + Nicotinamide adenine dinucleotide phosphate - reduced <-> (R)-3-Hydroxyoctanoyl-[acyl-carrier protein] + Nicotinamide adenine dinucleotide phosphate  (cytosol)
   Genes: ECMP02101712_RS02470 or ECMP02101712_RS17895

85. 3-hydroxyacyl-[acyl-carrier-protein] dehydratase (n-C8:0) (3HAD80), EC 4.2.1.59
   (R)-3-Hydroxyoctanoyl-[acyl-carrier protein] -> Water + trans-Oct-2-enoyl-[acyl-carrier protein]  (cytosol)

86. enoyl-[acyl-carrier-protein] reductase (NADH) (n-C8:0) (EAR80x), EC 1.3.1.9
   proton + Nicotinamide adenine dinucleotide - reduced + trans-Oct-2-enoyl-[acyl-carrier protein] -> Nicotinamide adenine dinucleotide + Octanoyl-ACP (n-C8:0ACP)  (cytosol)
   Genes: ECMP02101712_RS16810

87. 6-methyl-heptanoyl-ACPmalonyl-[acyl-carrier-protein] C-acyltransferase (decarboxylating) (3OAS6M7), EC 2.3.1.41
   6-methyl-heptanoyl-ACP + proton + Malonyl-[acyl-carrier protein] -> 8-methyl-3-oxo-nonanoyl-ACP + acyl carrier protein + Carbon dioxide  (cytosol)
   Genes: ECMP02101712_RS17905 and ECMP02101712_RS17885

88. 8-methyl-3-oxo-nonanoyl-ACPNADP+ oxidoreductase (3OAR8M9), EC 1.1.1.100
   8-methyl-3-oxo-nonanoyl-ACP + proton + Nicotinamide adenine dinucleotide phosphate - reduced <-> 8-methyl-3-hydroxy-nonanoyl-ACP + Nicotinamide adenine dinucleotide phosphate  (cytosol)
   Genes: ECMP02101712_RS17895 or ECMP02101712_RS02470

89. 8-methyl-nonanoyl-ACPmalonyl-[acyl-carrier-protein] C-acyltransferase (decarboxylating) (3OAS8M9), EC 2.3.1.41
   8-methyl-nonanoyl-ACP + proton + Malonyl-[acyl-carrier protein] -> 10-methyl-3-oxo-undecanoyl-ACP + acyl carrier protein + Carbon dioxide  (cytosol)
   Genes: ECMP02101712_RS17905 and ECMP02101712_RS17885

90. 10-methyl-3-oxo-undecanoyl-ACPNADP+ oxidoreductase (3OAR10M11), EC 1.1.1.100
   10-methyl-3-oxo-undecanoyl-ACP + proton + Nicotinamide adenine dinucleotide phosphate - reduced <-> 10-methyl-3-hydroxy-undecanoyl-ACP + Nicotinamide adenine dinucleotide phosphate  (cytosol)
   Genes: ECMP02101712_RS02470 or ECMP02101712_RS17895

91. beta-ketoacyl-ACP synthase (KAS14), EC 2.3.1.41
   Acetyl-ACP + proton + Malonyl-[acyl-carrier protein] -> acyl carrier protein + Acetoacetyl-ACP + Carbon dioxide  (cytosol)
   Genes: (ECMP02101712_RS17905 and ECMP02101712_RS17885) or ECMP02101712_RS11895

92. 3-oxoacyl-[acyl-carrier-protein] reductase (n-C4:0) (3OAR40), EC 1.1.1.100
   Acetoacetyl-ACP + proton + Nicotinamide adenine dinucleotide phosphate - reduced <-> (3R)-3-Hydroxyacyl-[acyl-carrier protein] + Nicotinamide adenine dinucleotide phosphate  (cytosol)
   Genes: ECMP02101712_RS02470 or ECMP02101712_RS17895

93. 3-hydroxyacyl-[acyl-carrier-protein] dehydratase (n-C4:0) (3HAD40), EC 4.2.1.59
   (3R)-3-Hydroxyacyl-[acyl-carrier protein] -> But-2-enoyl-[acyl-carrier protein] + Water  (cytosol)

94. enoyl-[acyl-carrier-protein] reductase (NADH) (n-C4:0) (EAR40x), EC 1.3.1.9
   But-2-enoyl-[acyl-carrier protein] + proton + Nicotinamide adenine dinucleotide - reduced -> Butyryl-ACP (n-C4:0ACP) + Nicotinamide adenine dinucleotide  (cytosol)
   Genes: ECMP02101712_RS16810

95. 12-methyl-trans-tridec-2-enoyl-ACPNAD+ oxidoreductase (A-specific) (EAR12M13x), EC 1.3.1.9
   12-methyl-trans-tridec-2-enoyl-ACP + proton + Nicotinamide adenine dinucleotide - reduced -> 12-methyl-tridecanoyl-ACP + Nicotinamide adenine dinucleotide  (cytosol)
   Genes: ECMP02101712_RS16810

96. 14-methyl-trans-pentadec-2-enoyl-ACPNAD+ oxidoreductase (A-specific) (EAR14M15x), EC 1.3.1.9
   14-methyl-trans-pentadec-2-enoyl-ACP + proton + Nicotinamide adenine dinucleotide - reduced -> 14-methyl-pentadecanoyl-ACP + Nicotinamide adenine dinucleotide  (cytosol)
   Genes: ECMP02101712_RS16810

97. 4-methyl-trans-pent-2-enoyl-ACPNAD+ oxidoreductase (A-specific) (EAR4M5x), EC 1.3.1.9
   4-methyl-trans-pent-2-enoyl-ACP + proton + Nicotinamide adenine dinucleotide - reduced -> 4-methyl-pentanoyl-ACP + Nicotinamide adenine dinucleotide  (cytosol)
   Genes: ECMP02101712_RS16810

98. 6-methyl-trans-hept-2-enoyl-ACPNAD+ oxidoreductase (A-specific) (EAR6M7x), EC 1.3.1.9
   6-methyl-trans-hept-2-enoyl-ACP + proton + Nicotinamide adenine dinucleotide - reduced -> 6-methyl-heptanoyl-ACP + Nicotinamide adenine dinucleotide  (cytosol)
   Genes: ECMP02101712_RS16810

99. 8-methyl-trans-non-2-enoyl-ACPNAD+ oxidoreductase (A-specific) (EAR8M9x), EC 1.3.1.9
   8-methyl-trans-non-2-enoyl-ACP + proton + Nicotinamide adenine dinucleotide - reduced -> 8-methyl-nonanoyl-ACP + Nicotinamide adenine dinucleotide  (cytosol)
   Genes: ECMP02101712_RS16810

100. 3-hydroxyacyl-CoA dehydratase (3-hydroxyisobutyryl-CoA) (ECOAH12), EC 4.2.1.17
   2-Methylprop-2-enoyl-CoA + Water -> (S)-3-Hydroxyisobutyryl-CoA  (cytosol)
   Genes: ECMP02101712_RS11800 or ECMP02101712_RS04270

101. 3-hydroxyacyl-CoA ((R)-3-hydroxybutanoyl-CoA) (ECOAH1R), EC 4.2.1.55
   (R)-3-hydroxybutanoyl-CoA(4-) <-> crotonoyl-CoA(4-) + Water  (cytosol)
   Genes: ECMP02101712_RS02480

102. 3-hydroxyacyl-CoA dehydratase (3-hydroxybutanoyl-CoA) (ECOAH1), EC 4.2.1.17
   (S)-3-hydroxybutanoyl-CoA(4-) <-> crotonoyl-CoA(4-) + Water  (cytosol)
   Genes: ECMP02101712_RS11800 or ECMP02101712_RS04270

103. 2-Methylprop-2-enoyl-CoA (2-Methylbut-2-enoyl-CoA) (ECOAH9), EC 4.2.1.17
   2-methylcrotonoyl-CoA(4-) + Water <-> (2S,3S)-3-hydroxy-2-methylbutanoyl-CoA(4-)  (cytosol)
   Genes: ECMP02101712_RS11800 or ECMP02101712_RS04270

104. 3-hydroxyacyl-CoA dehydrogenase (2-Methylacetoacetyl-CoA) (HACD9), EC 1.1.1.35
   (2S,3S)-3-hydroxy-2-methylbutanoyl-CoA(4-) + Nicotinamide adenine dinucleotide <-> 2-methylacetoacetyl-CoA(4-) + proton + Nicotinamide adenine dinucleotide - reduced  (cytosol)
   Genes: (unknown gene and (ECMP02101712_RS11800 or ECMP02101712_RS04270)) or (ECMP02101712_RS04270 or ECMP02101712_RS11800)

105. Fatty-Acid- Coenzyme A Ligase (Tetradecanoate) (FACOAL140i), EC 6.2.1.3
   ATP + Coenzyme A + tetradecanoate (n-C14:0) -> AMP + Diphosphate + Tetradecanoyl-CoA (n-C14:0CoA)  (cytosol)
   Genes: ECMP02101712_RS08560 or WP_032194537.1 or ECMP02101712_RS14275 or ECMP02101712_RS08555

106. C160 Fatty Acid Activation (FACOAL160i), EC 6.2.1.3
   ATP + Coenzyme A + Hexadecanoate (n-C16:0) -> AMP + Palmitoyl-CoA (n-C16:0CoA) + Diphosphate  (cytosol)
   Genes: ECMP02101712_RS08555 or ECMP02101712_RS14275 or WP_032194537.1 or ECMP02101712_RS08560

107. Fatty-Acid- Coenzyme A Ligase (Hexadecenoate) (FACOAL161)
   ATP + Coenzyme A + Hexadecenoate (n-C16:1) <-> AMP + Hexadecenoyl-CoA (n-C16:1CoA) + Diphosphate  (cytosol)
   Genes: WP_032194537.1 or ECMP02101712_RS08560 or ECMP02101712_RS08555 or ECMP02101712_RS14275

108. C180 Fatty Acid Activation (FACOAL180i), EC 6.2.1.3
   ATP + Coenzyme A + octadecanoate (n-C18:0) -> AMP + Diphosphate + Stearoyl-CoA (n-C18:0CoA)  (cytosol)
   Genes: ECMP02101712_RS08555 or ECMP02101712_RS14275 or WP_032194537.1 or ECMP02101712_RS08560

109. C181 Fatty Acid Activation (FACOAL181i), EC 6.2.1.3
   ATP + Coenzyme A + octadecenoate (n-C18:1) -> AMP + Octadecenoyl-CoA (n-C18:1CoA) + Diphosphate  (cytosol)
   Genes: WP_032194537.1 or ECMP02101712_RS08560 or ECMP02101712_RS08555 or ECMP02101712_RS14275

110. fatty-acid--CoA ligase (ANTEISO15) (FACOALAI15), EC 6.2.1.3
   ATP + Coenzyme A + Fatty acid (Anteiso-C15:0) <-> fa4coa,Anteiso-C15:0 CoA Anteisopentadecanoyl-CoA + AMP + Diphosphate  (cytosol)
   Genes: ECMP02101712_RS14275 or ECMP02101712_RS08555 or ECMP02101712_RS08560 or WP_032194537.1

111. fatty-acid--CoA ligase (ANTEISO17) (FACOALAI17), EC 6.2.1.3
   ATP + Coenzyme A + Fatty acid (Anteiso-C17:0) <-> fa12coa,Anteiso-C17:0 CoA Anteisoheptadecanoyl-CoA + AMP + Diphosphate  (cytosol)
   Genes: WP_032194537.1 or ECMP02101712_RS08560 or ECMP02101712_RS08555 or ECMP02101712_RS14275

112. fatty-acid--CoA ligase (ISO14) (FACOALI14), EC 6.2.1.3
   ATP + Coenzyme A + Fatty acid (Iso-C14:0) <-> AMP + fa1coa,Iso-C14:0 CoA Isotetradecanoyl-CoA + Diphosphate  (cytosol)
   Genes: ECMP02101712_RS14275 or ECMP02101712_RS08555 or ECMP02101712_RS08560 or WP_032194537.1

113. fatty-acid--CoA ligase (ISO15) (FACOALI15), EC 6.2.1.3
   ATP + Coenzyme A + Fatty acid (Iso-C15:0) <-> AMP + fa3coa,Iso-C15:0 CoA Isopentadecanoyl-CoA + Diphosphate  (cytosol)
   Genes: ECMP02101712_RS14275 or ECMP02101712_RS08555 or ECMP02101712_RS08560 or WP_032194537.1

114. fatty-acid--CoA ligase (ISO16) (FACOALI16), EC 6.2.1.3
   ATP + Coenzyme A + Fatty acid (iso-C16:0) <-> AMP + fa6coa,Iso-C16:0 CoA Isohexadecanoyl-CoA + Diphosphate  (cytosol)
   Genes: ECMP02101712_RS08560 or WP_032194537.1 or ECMP02101712_RS14275 or ECMP02101712_RS08555

115. fatty-acid--CoA ligase (ISO17) (FACOALI17), EC 6.2.1.3
   ATP + Coenzyme A + Fatty acid (Iso-C17:0) <-> AMP + fa11coa, Iso-C17:0 CoA Isoheptadecanoyl-CoA + Diphosphate  (cytosol)
   Genes: ECMP02101712_RS14275 or ECMP02101712_RS08555 or ECMP02101712_RS08560 or WP_032194537.1

116. 3-hydroxyacyl-CoA dehydrogenase (acetoacetyl-CoA) (HACD1), EC 1.1.1.35
   Acetoacetyl-CoA + proton + Nicotinamide adenine dinucleotide - reduced <-> (S)-3-hydroxybutanoyl-CoA(4-) + Nicotinamide adenine dinucleotide  (cytosol)
   Genes: ((ECMP02101712_RS04270 or ECMP02101712_RS11800) and unknown gene) or (ECMP02101712_RS11800 or ECMP02101712_RS04270)

117. 3-hydroxyacyl-CoA dehydrogenase (3-oxohexanoyl-CoA) (HACD2), EC 1.1.1.35
   3-Oxohexanoyl-CoA + proton + Nicotinamide adenine dinucleotide - reduced <-> (S)-3-Hydroxyhexanoyl-CoA + Nicotinamide adenine dinucleotide  (cytosol)
   Genes: ((ECMP02101712_RS11800 or ECMP02101712_RS04270) and unknown gene) or (ECMP02101712_RS11800 or ECMP02101712_RS04270)

118. 3-hydroxyacyl-CoA dehydrogenase (3-oxooctanoyl-CoA) (HACD3), EC 1.1.1.35
   3-Oxooctanoyl-CoA + proton + Nicotinamide adenine dinucleotide - reduced <-> (S)-3-Hydroxyoctanoyl-CoA + Nicotinamide adenine dinucleotide  (cytosol)
   Genes: (unknown gene and (ECMP02101712_RS11800 or ECMP02101712_RS04270)) or (ECMP02101712_RS11800 or ECMP02101712_RS04270)

119. 3-hydroxyacyl-CoA dehydratase (3-hydroxyoctanoyl-CoA) (ECOAH3), EC 4.2.1.17
   (S)-3-Hydroxyoctanoyl-CoA <-> Water + trans-Oct-2-enoyl-CoA  (cytosol)
   Genes: ECMP02101712_RS04270 or ECMP02101712_RS11800

120. 3-hydroxyacyl-CoA dehydrogenase (3-oxodecanoyl-CoA) (HACD4), EC 1.1.1.35
   3-Oxodecanoyl-CoA + proton + Nicotinamide adenine dinucleotide - reduced <-> (S)-3-Hydroxydecanoyl-CoA + Nicotinamide adenine dinucleotide  (cytosol)
   Genes: (unknown gene and (ECMP02101712_RS04270 or ECMP02101712_RS11800)) or (ECMP02101712_RS04270 or ECMP02101712_RS11800)

121. 3-hydroxyacyl-CoA dehydratase (3-hydroxydecanoyl-CoA) (ECOAH4), EC 4.2.1.17
   (S)-3-Hydroxydecanoyl-CoA <-> trans-Dec-2-enoyl-CoA + Water  (cytosol)
   Genes: ECMP02101712_RS11800 or ECMP02101712_RS04270

122. 3-hydroxyacyl-CoA dehydrogenase (3-oxododecanoyl-CoA) (HACD5), EC 1.1.1.35
   3-Oxododecanoyl-CoA + proton + Nicotinamide adenine dinucleotide - reduced <-> (S)-3-Hydroxydodecanoyl-CoA + Nicotinamide adenine dinucleotide  (cytosol)
   Genes: ((ECMP02101712_RS04270 or ECMP02101712_RS11800) and unknown gene) or (ECMP02101712_RS11800 or ECMP02101712_RS04270)

123. 3-hydroxyacyl-CoA dehydratase (3-hydroxydodecanoyl-CoA) (ECOAH5), EC 4.2.1.17
   (S)-3-Hydroxydodecanoyl-CoA <-> trans-Dodec-2-enoyl-CoA + Water  (cytosol)
   Genes: ECMP02101712_RS04270 or ECMP02101712_RS11800

124. 3-hydroxyacyl-CoA dehydrogenase (3-oxotetradecanoyl-CoA) (HACD6), EC 1.1.1.35
   3-Oxotetradecanoyl-CoA + proton + Nicotinamide adenine dinucleotide - reduced <-> (S)-3-Hydroxytetradecanoyl-CoA + Nicotinamide adenine dinucleotide  (cytosol)
   Genes: (unknown gene and (ECMP02101712_RS11800 or ECMP02101712_RS04270)) or (ECMP02101712_RS11800 or ECMP02101712_RS04270)

125. 3-hydroxyacyl-CoA dehydratase (3-hydroxytetradecanoyl-CoA) (ECOAH6), EC 4.2.1.17
   (S)-3-Hydroxytetradecanoyl-CoA <-> Water + trans-Tetradec-2-enoyl-CoA  (cytosol)
   Genes: ECMP02101712_RS11800 or ECMP02101712_RS04270

126. 3-hydroxyacyl-CoA dehydrogenase (3-oxohexadecanoyl-CoA) (HACD7), EC 1.1.1.35
   3-oxopalmitoyl-CoA(4-) + proton + Nicotinamide adenine dinucleotide - reduced <-> (S)-3-Hydroxyhexadecanoyl-CoA + Nicotinamide adenine dinucleotide  (cytosol)
   Genes: ((ECMP02101712_RS11800 or ECMP02101712_RS04270) and unknown gene) or (ECMP02101712_RS04270 or ECMP02101712_RS11800)

127. 3-hydroxyacyl-CoA dehydratase (3-hydroxyhexadecanoyl-CoA) (ECOAH7), EC 4.2.1.17
   (S)-3-Hydroxyhexadecanoyl-CoA <-> Water + trans-Hexadec-2-enoyl-CoA  (cytosol)
   Genes: ECMP02101712_RS04270 or ECMP02101712_RS11800

128. 3-hydroxyadipyl-CoA dehydrogenase (NADH) (HADPCOADH3), EC 1.1.1.35
   (3S)-3-Hydroxyadipyl-CoA + Nicotinamide adenine dinucleotide -> proton + Nicotinamide adenine dinucleotide - reduced + 3-Oxoadipyl-CoA  (cytosol)
   Genes: (unknown gene and (ECMP02101712_RS11800 or ECMP02101712_RS04270)) or (ECMP02101712_RS04270 or ECMP02101712_RS11800)

129. Palmitoyl Coenzyme A Hydrolase (RE0578C)
   docosanoylcoa + Water <-> Coenzyme A + Behenic acid + proton  (cytosol)
   Genes: ECMP02101712_RS12720 or ECMP02101712_RS21455

130. Palmitoyl Coenzyme A Hydrolase (RE0579C), EC 3.1.2.2
   Water + tetracosanoyl-CoA (n-C24:0CoA) <-> Coenzyme A + proton + lignocerate  (cytosol)
   Genes: ECMP02101712_RS12720 or ECMP02101712_RS21455

131. RE3237 (RE3237C)
   Water + nervonyl coenzyme A <-> Coenzyme A + proton + nervonate  (cytosol)
   Genes: ECMP02101712_RS21455 or ECMP02101712_RS12720

132. RE3238 (RE3238C)
   11-cis-eicosenoyl-CoA + Water <-> Eicosenoic acid + Coenzyme A + proton  (cytosol)
   Genes: ECMP02101712_RS12720 or ECMP02101712_RS21455

133. RE3239 (RE3239C)
   cis-13-docosenoyl-CoA + Water <-> Coenzyme A + docosenoic acid (C22:1) + proton  (cytosol)
   Genes: ECMP02101712_RS21455 or ECMP02101712_RS12720